Atrazine degradation in Yersinia pseudotuberculosis serotype O:1b (strain IP 31758)
Subsystem of Path2Models BMID000000141446, a genome-scale metabolic model of Yersinia pseudotuberculosis serotype O:1b (strain IP 31758). It holds 1 reaction and 6 genes.
The model assigns no subsystems; reactions are grouped by the KEGG pathway of their KEGG reaction, so a group may be only a fragment of its pathway. Arrows are two-way because the pipeline did not curate directions.

1. Urea amidohydrolase, EC 3.5.1.5
   2 H(+) + urea + H2O <=> CO(2) + 2 NH4(+)  (intracellular)
   Genes: YpsIP31758_1077 or YpsIP31758_1078 or YpsIP31758_1079 or MetaCyc_GH71_1108_MONOMER or MetaCyc_GH71_1109_MONOMER or MetaCyc_GH71_1110_MONOMER
   KEGG R00131

Genes: YpsIP31758_1077, YpsIP31758_1078, YpsIP31758_1079, MetaCyc_GH71_1108_MONOMER, MetaCyc_GH71_1109_MONOMER, MetaCyc_GH71_1110_MONOMER